One subsystem of AGORA2 Staphylococcus aureus M0998, a genome-scale metabolic model of Staphylococcus aureus M0998, version 2.01: 10 reactions and 10 genes.

1. glutamate-1-semialdehyde aminotransferase, EC 5.4.3.8
   L-Glutamate 1-semialdehyde <=> 5-Amino-4-oxopentanoate  (cytosol)
   Genes: U3W_RS11015 or U3W_RS09880
   MetaNetX MNXR2422

2. Porphobilinogen Synthase, EC 4.2.1.24
   2 5-Amino-4-oxopentanoate => 2 H2O + H+ + Porphobilinogen  (cytosol)
   Genes: U3W_RS09885
   Rhea 24067; KEGG R00036; MetaNetX MNXR103095

3. Hydroxymethylbilane Synthase, EC 2.5.1.61, 4.3.1.8
   H2O + 4 Porphobilinogen => Hydroxymethylbilane + 4 Ammonium  (cytosol)
   Genes: U3W_RS09895
   Rhea 13188; KEGG R00084; MetaNetX MNXR100658

4. Uroporphyrinogen-Iii Synthase, EC 4.2.1.75
   Hydroxymethylbilane => H2O + Uroporphyrinogen III  (cytosol)
   Genes: U3W_RS09890
   KEGG R03165; MetaNetX MNXR105139

5. Uroporphyrinogen Decarboxylase (Uroporphyrinogen Iii), EC 4.1.1.37
   4 H+ + Uroporphyrinogen III => 4 CO2 + Coproporphyrinogen III  (cytosol)
   Genes: U3W_RS10715
   KEGG R03197; MetaNetX MNXR105140

6. Coproporphyrinogen Oxidase (O2 Required), EC 1.3.3.3
   Coproporphyrinogen III + 2 H+ + O2 => 2 CO2 + 2 H2O + Protoporphyrinogen IX  (cytosol)
   Genes: U3W_RS09480
   Rhea 18260; KEGG R03220; MetaNetX MNXR96880

7. protoporphyrin hydrolase, EC 1.3.3.4
   3 O2 + 2 Protoporphyrinogen IX => 6 H2O + 2 Protoporphyrin  (cytosol)
   Genes: U3W_RS10705
   MetaNetX MNXR69777

8. Ferrochelatase, Cytosol
   Fe2+ + Protoporphyrin => 2 H+ + Protoheme  (cytosol)
   Genes: U3W_RS10710
   MetaNetX MNXR70157

9. Heme O synthase, EC 2.5.1.-
   Farnesyl diphosphate + H2O + Protoheme => Heme O + Diphosphate  (cytosol)
   Genes: U3W_RS07175
   MetaNetX MNXR83103

10. uroporphyrinogen decarboxylase (uroporphyrinogen I), EC 4.1.1.37
   UroporphyrinogenI + 4 H+ => 4 CO2 + Coproporphyrinogen I  (cytosol)
   Genes: U3W_RS10715
   MetaNetX MNXR5289

Genes: U3W_RS09480, U3W_RS10710, U3W_RS11015, U3W_RS09880, U3W_RS07175, U3W_RS09895, U3W_RS09885, U3W_RS10705, U3W_RS09890, U3W_RS10715

Subsystem: Heme synthesis